A KEGG organism pathway
Organism: Psychroserpens ponticola (Prokaryotes > Bacteria > Bacteroidota > Psychroserpens)
The steps and any description are KEGG's general ones. This genome's genes are matched to them by orthology.

Reaction sequence 1
Step 1: Pyruvate => (S)-2-Acetolactate. (S)-2-Acetolactate + CO2 <=> 2 Pyruvate (R00226, EC 2.2.1.6). Catalysed by acetolactate synthase I/II/III large subunit: ilvB (MUN68_001290); acetolactate synthase I/III small subunit: ilvN (MUN68_001295).
Step 2: (S)-2-Acetolactate <=> 3-Hydroxy-3-methyl-2-oxobutanoic acid (R05071, EC 1.1.1.86). Catalysed by ketol-acid reductoisomerase: ilvC (MUN68_001300).
Step 3: 3-Hydroxy-3-methyl-2-oxobutanoic acid => (R)-2,3-Dihydroxy-3-methylbutanoate. (R)-2,3-Dihydroxy-3-methylbutanoate + NADP+ <=> 3-Hydroxy-3-methyl-2-oxobutanoic acid + NADPH + H+ (R04440, EC 1.1.1.86). Catalysed by ketol-acid reductoisomerase: ilvC.
  Alternative to steps 2-3: (S)-2-Acetolactate => (R)-2,3-Dihydroxy-3-methylbutanoate. (R)-2,3-Dihydroxy-3-methylbutanoate + NADP+ <=> (S)-2-Acetolactate + NADPH + H+ (R04439, EC 1.1.1.86). Catalysed by ketol-acid reductoisomerase: ilvC.
Step 4: (R)-2,3-Dihydroxy-3-methylbutanoate => 3-Methyl-2-oxobutanoic acid. (R)-2,3-Dihydroxy-3-methylbutanoate <=> 3-Methyl-2-oxobutanoic acid + H2O (R04441, EC 4.2.1.9). Catalysed by dihydroxy-acid dehydratase: ilvD (MUN68_001285).
Step 5: 3-Methyl-2-oxobutanoic acid <=> L-Valine. L-Valine + 2-Oxoglutarate <=> 3-Methyl-2-oxobutanoic acid + L-Glutamate (R01214, EC 2.6.1.42). Catalysed by branched-chain amino acid aminotransferase: MUN68_004200, MUN68_010815.
Step 6: New starting compound: 2-Oxobutanoate => (S)-2-Aceto-2-hydroxybutanoate. Pyruvate + 2-Oxobutanoate <=> (S)-2-Aceto-2-hydroxybutanoate + CO2 (R08648, EC 2.2.1.6). Catalysed by acetolactate synthase I/II/III large subunit: ilvB; acetolactate synthase I/III small subunit: ilvN.
Step 7: (S)-2-Aceto-2-hydroxybutanoate <=> (R)-3-Hydroxy-3-methyl-2-oxopentanoate (R05069, EC 1.1.1.86). Catalysed by ketol-acid reductoisomerase: ilvC.
Step 8: (R)-3-Hydroxy-3-methyl-2-oxopentanoate => (R)-2,3-Dihydroxy-3-methylpentanoate. (R)-2,3-Dihydroxy-3-methylpentanoate + NADP+ <=> (R)-3-Hydroxy-3-methyl-2-oxopentanoate + NADPH + H+ (R05068, EC 1.1.1.86). Catalysed by ketol-acid reductoisomerase: ilvC.
Step 9: (R)-2,3-Dihydroxy-3-methylpentanoate => (S)-3-Methyl-2-oxopentanoic acid. (R)-2,3-Dihydroxy-3-methylpentanoate <=> (S)-3-Methyl-2-oxopentanoic acid + H2O (R05070, EC 4.2.1.9). Catalysed by dihydroxy-acid dehydratase: ilvD.
Step 10: (S)-3-Methyl-2-oxopentanoic acid <=> L-Isoleucine. L-Isoleucine + 2-Oxoglutarate <=> (S)-3-Methyl-2-oxopentanoic acid + L-Glutamate (R02199, EC 2.6.1.42). Catalysed by branched-chain amino acid aminotransferase: MUN68_004200, MUN68_010815.

Reaction sequence 2
Step 1: Oxaloacetate + Acetyl-CoA => Citrate. Citrate + CoA <=> Acetyl-CoA + H2O + Oxaloacetate (R00351, EC 2.3.3.1). Catalysed by citrate synthase: MUN68_002530.
Step 2: Citrate => Isocitrate. Citrate <=> cis-Aconitate + H2O (R01325, EC 4.2.1.3). Catalysed by aconitate hydratase: MUN68_004565. Then: Isocitrate <=> cis-Aconitate + H2O (R01900, EC 4.2.1.3). Catalysed by aconitate hydratase: MUN68_004565. Alternatively: Citrate <=> Isocitrate (R01324, EC 4.2.1.3). Catalysed by aconitate hydratase: MUN68_004565.
Step 3: Isocitrate => 2-Oxoglutarate. Isocitrate + NADP+ <=> Oxalosuccinate + NADPH + H+ (R01899, EC 1.1.1.42). Catalysed by isocitrate dehydrogenase: MUN68_004825. Then: Oxalosuccinate <=> 2-Oxoglutarate + CO2 (R00268, EC 1.1.1.42). Catalysed by isocitrate dehydrogenase: MUN68_004825. Alternatively: Isocitrate + NADP+ <=> 2-Oxoglutarate + CO2 + NADPH + H+ (R00267, EC 1.1.1.42). Catalysed by isocitrate dehydrogenase: MUN68_004825.

Reaction sequence 3
Step 1: 3-Methyl-2-oxobutanoic acid + Acetyl-CoA => alpha-Isopropylmalate. alpha-Isopropylmalate + CoA <=> Acetyl-CoA + 3-Methyl-2-oxobutanoic acid + H2O (R01213, EC 2.3.3.13). Catalysed by 2-isopropylmalate synthase: MUN68_001325.
Step 2: alpha-Isopropylmalate => (2R,3S)-3-Isopropylmalate. alpha-Isopropylmalate <=> 2-Isopropylmaleate + H2O (R03968, EC 4.2.1.33). Catalysed by 3-isopropylmalate/(R)-2-methylmalate dehydratase large subunit: leuC (MUN68_001320); 3-isopropylmalate/(R)-2-methylmalate dehydratase small subunit: leuD (MUN68_001315). Then: (2R,3S)-3-Isopropylmalate <=> 2-Isopropylmaleate + H2O (R04001, EC 4.2.1.33). Catalysed by 3-isopropylmalate/(R)-2-methylmalate dehydratase large subunit: leuC; 3-isopropylmalate/(R)-2-methylmalate dehydratase small subunit: leuD.
Step 3: (2R,3S)-3-Isopropylmalate => 4-Methyl-2-oxopentanoate. (2R,3S)-3-Isopropylmalate + NAD+ <=> (2S)-2-Isopropyl-3-oxosuccinate + NADH + H+ (R04426, EC 1.1.1.85). Catalysed by 3-isopropylmalate dehydrogenase: leuB (MUN68_001310). Then: 4-Methyl-2-oxopentanoate + CO2 <=> (2S)-2-Isopropyl-3-oxosuccinate (R01652). Non-enzymatic.

Reaction sequence 4 (genes listed for only part of it)
Step 1: Pyruvate => (R)-2-Methylmalate. Reaction R07399. No gene is listed for this step.
Step 2: (R)-2-Methylmalate => 2-Methylmaleate. (R)-2-Methylmalate <=> 2-Methylmaleate + H2O (R03896, EC 4.2.1.35). Catalysed by 3-isopropylmalate/(R)-2-methylmalate dehydratase large subunit: leuC; 3-isopropylmalate/(R)-2-methylmalate dehydratase small subunit: leuD.
Step 3: 2-Methylmaleate => D-erythro-3-Methylmalate. 2-Methylmaleate + H2O <=> D-erythro-3-Methylmalate (R03898, EC 4.2.1.35). Catalysed by 3-isopropylmalate/(R)-2-methylmalate dehydratase large subunit: leuC; 3-isopropylmalate/(R)-2-methylmalate dehydratase small subunit: leuD.
Step 4: D-erythro-3-Methylmalate => 2-Oxobutanoate. 2-Oxobutanoate + CO2 + NADH + H+ <=> D-erythro-3-Methylmalate + NAD+ (R00994, EC 1.1.1.85). Catalysed by 3-isopropylmalate dehydrogenase: leuB.

Further reactions
  N-Acetyl-L-glutamate 5-semialdehyde => N-Acetylornithine. N-Acetylornithine + 2-Oxoglutarate <=> N-Acetyl-L-glutamate 5-semialdehyde + L-Glutamate (R02283, EC 2.6.1.11). Catalysed by acetylornithine/N-succinyldiaminopimelate aminotransferase: MUN68_011805.
  L-Aspartate => 4-Phospho-L-aspartate. ATP + L-Aspartate <=> ADP + 4-Phospho-L-aspartate (R00480, EC 2.7.2.4). Catalysed by aspartate kinase: MUN68_000060.
  4-Phospho-L-aspartate => L-Aspartate 4-semialdehyde. L-Aspartate 4-semialdehyde + Orthophosphate + NADP+ <=> 4-Phospho-L-aspartate + NADPH + H+ (R02291, EC 1.2.1.11). Catalysed by aspartate-semialdehyde dehydrogenase: MUN68_017145.
  Links 2-Oxoglutarate + L-Phenylalanine and L-Glutamate + Phenylpyruvate. L-Phenylalanine + 2-Oxoglutarate <=> Phenylpyruvate + L-Glutamate (R00694, EC 2.6.1.1). Catalysed by aspartate aminotransferase: MUN68_001360, MUN68_001835, MUN68_013585.
  Links 2-Oxoglutarate + L-Tyrosine and L-Glutamate + 3-(4-Hydroxyphenyl)pyruvate. L-Tyrosine + 2-Oxoglutarate <=> 3-(4-Hydroxyphenyl)pyruvate + L-Glutamate (R00734, EC 2.6.1.1). Catalysed by aspartate aminotransferase: MUN68_001360, MUN68_001835, MUN68_013585.
  2-Oxoglutarate => Succinyl-CoA. 2-Oxoglutarate + CoA + NAD+ <=> Succinyl-CoA + CO2 + NADH + H+ (R08549, EC 1.2.1.105). Catalysed by 2-oxoglutarate dehydrogenase E1 component: MUN68_000240; dihydrolipoyl dehydrogenase: lpdA (MUN68_005950), lpdA (MUN68_010255); 2-oxoglutarate dehydrogenase E2 component (dihydrolipoamide succinyltransferase): odhB (MUN68_000235), MUN68_001595, MUN68_012830.
  2-Oxoadipate => Glutaryl-CoA. 2-Oxoadipate + CoA + NAD+ <=> Glutaryl-CoA + CO2 + NADH + H+ (R01933, EC 1.2.1.-). Catalysed by dihydrolipoyl dehydrogenase: lpdA; 2-oxoglutarate dehydrogenase E2 component (dihydrolipoamide succinyltransferase): odhB, MUN68_001595, MUN68_012830.
  Pyruvate => Acetyl-CoA. Pyruvate + CoA + NAD+ <=> Acetyl-CoA + CO2 + NADH + H+ (R00209, EC 1.2.1.104). Catalysed by pyruvate dehydrogenase E1 component subunit alpha: pdhA (MUN68_013140); pyruvate dehydrogenase E1 component subunit beta: MUN68_001175; dihydrolipoyl dehydrogenase: lpdA; pyruvate dehydrogenase E2 component (dihydrolipoyllysine-residue acetyltransferase): MUN68_013135.
  3-Methyl-2-oxobutanoic acid => 2-Methylpropanoyl-CoA. 3-Methyl-2-oxobutanoic acid + CoA + NAD+ <=> 2-Methylpropanoyl-CoA + CO2 + NADH + H+ (R01210, EC 1.2.1.25). Catalysed by dihydrolipoyl dehydrogenase: lpdA; 2-oxoisovalerate dehydrogenase E1 component: MUN68_001600, MUN68_007025.
  2-Oxobutanoate <=> (S)-2-Aminobutanoate. (S)-2-Aminobutanoate + 2-Oxoglutarate <=> 2-Oxobutanoate + L-Glutamate (R10991, EC 2.6.1.42). Catalysed by branched-chain amino acid aminotransferase: MUN68_004200, MUN68_010815.
  (S)-3-Methyl-2-oxopentanoic acid => (S)-2-Methylbutanoyl-CoA. (S)-3-Methyl-2-oxopentanoic acid + CoA + NAD+ <=> (S)-2-Methylbutanoyl-CoA + CO2 + NADH + H+ (R03171, EC 1.2.1.25). Catalysed by dihydrolipoyl dehydrogenase: lpdA; 2-oxoisovalerate dehydrogenase E1 component: MUN68_001600, MUN68_007025.
  Oxaloacetate <=> L-Aspartate. L-Aspartate + 2-Oxoglutarate <=> Oxaloacetate + L-Glutamate (R00355, EC 2.6.1.1). Catalysed by aspartate aminotransferase: MUN68_001360, MUN68_001835, MUN68_013585.
  alpha-Isopropylmalate => (2R,3S)-3-Isopropylmalate. (2R,3S)-3-Isopropylmalate <=> alpha-Isopropylmalate (R10170, EC 4.2.1.33). Catalysed by 3-isopropylmalate/(R)-2-methylmalate dehydratase large subunit: leuC; 3-isopropylmalate/(R)-2-methylmalate dehydratase small subunit: leuD.
  (2R,3S)-3-Isopropylmalate => 4-Methyl-2-oxopentanoate. (2R,3S)-3-Isopropylmalate + NAD+ <=> 4-Methyl-2-oxopentanoate + CO2 + NADH + H+ (R10052, EC 1.1.1.85). Catalysed by 3-isopropylmalate dehydrogenase: leuB.
  4-Methyl-2-oxopentanoate <=> L-Leucine. L-Leucine + 2-Oxoglutarate <=> 4-Methyl-2-oxopentanoate + L-Glutamate (R01090, EC 2.6.1.42). Catalysed by branched-chain amino acid aminotransferase: MUN68_004200, MUN68_010815.
  4-Methyl-2-oxopentanoate => 3-Methylbutanoyl-CoA. 4-Methyl-2-oxopentanoate + CoA + NAD+ <=> 3-Methylbutanoyl-CoA + CO2 + NADH + H+ (R01651, EC 1.2.1.25). Catalysed by dihydrolipoyl dehydrogenase: lpdA; 2-oxoisovalerate dehydrogenase E1 component: MUN68_001600, MUN68_007025.
  2-(2'-Methylthio)ethylmalic acid <=> 3-(2'-Methylthio)ethylmalic acid (R08620, EC 4.2.1.170). Catalysed by 3-isopropylmalate/(R)-2-methylmalate dehydratase large subunit: leuC.
  Links 2-Oxo-5-methylthiopentanoic acid and Homomethionine. 2-Oxo-5-methylthiopentanoic acid + L-Amino acid <=> Homomethionine + 2-Oxo acid (R08622, EC 2.6.1.-). Catalysed by branched-chain amino acid aminotransferase: MUN68_004200, MUN68_010815.
  2-(3'-Methylthio)propylmalic acid <=> 3-(3'-Methylthio)propylmalic acid (R08624, EC 4.2.1.170). Catalysed by 3-isopropylmalate/(R)-2-methylmalate dehydratase large subunit: leuC.
  Links 2-Oxo-6-methylthiohexanoic acid and Dihomomethionine. 2-Oxo-6-methylthiohexanoic acid + L-Amino acid <=> Dihomomethionine + 2-Oxo acid (R08626, EC 2.6.1.-). Catalysed by branched-chain amino acid aminotransferase: MUN68_004200, MUN68_010815.
  2-(4'-Methylthio)butylmalic acid <=> 3-(4'-Methylthio)butylmalic acid (R08628, EC 4.2.1.170). Catalysed by 3-isopropylmalate/(R)-2-methylmalate dehydratase large subunit: leuC.
  2-(5'-Methylthio)pentylmalic acid <=> 3-(5'-Methylthio)pentylmalic acid (R08634, EC 4.2.1.170). Catalysed by 3-isopropylmalate/(R)-2-methylmalate dehydratase large subunit: leuC.
  2-(6'-Methylthio)hexylmalic acid <=> 3-(6'-Methylthio)hexylmalic acid (R08641, EC 4.2.1.170). Catalysed by 3-isopropylmalate/(R)-2-methylmalate dehydratase large subunit: leuC.
  2-(7'-Methylthio)heptylmalic acid <=> 3-(7'-Methylthio)heptylmalic acid (R08645, EC 4.2.1.170). Catalysed by 3-isopropylmalate/(R)-2-methylmalate dehydratase large subunit: leuC.

Name of this pathway: 2-Oxocarboxylic acid metabolism - Psychroserpens ponticola
KEGG pathway ppon01210
Class: Pathway map

Modules complete in this genome
  Valine/isoleucine biosynthesis, pyruvate => valine / 2-oxobutanoate => isoleucine (M00019)
  Citrate cycle, first carbon oxidation, oxaloacetate => 2-oxoglutarate (M00010)
  Citrate cycle, second carbon oxidation, 2-oxoglutarate => oxaloacetate (M00011)
  Leucine biosynthesis, 2-oxoisovalerate => 2-oxoisocaproate (M00432)
  Pyruvate oxidation, pyruvate => acetyl-CoA (M00307)
